A KEGG organism pathway
Organism: Candidatus Bipolaricaulis sibiricus (Prokaryotes > Bacteria > Bacteria incertae sedis > Bipolaricaulis)
Derived from the reference map by orthology, which does not show that the pathway is active here.

Reaction sequence 1:
1) GTP => 2,5-Diamino-6-(5-phospho-D-ribosylamino)pyrimidin-4(3H)-one. GTP + 4 H2O <=> Formate + 2,5-Diamino-6-(5-phospho-D-ribosylamino)pyrimidin-4(3H)-one + 2 Orthophosphate (R00425, EC 3.5.4.25). Catalysed by 3,4-dihydroxy 2-butanone 4-phosphate synthase / GTP cyclohydrolase II: BIP78_1654.
2) 2,5-Diamino-6-(5-phospho-D-ribosylamino)pyrimidin-4(3H)-one => 5-Amino-6-(5'-phosphoribosylamino)uracil. 2,5-Diamino-6-(5-phospho-D-ribosylamino)pyrimidin-4(3H)-one + H2O <=> 5-Amino-6-(5'-phosphoribosylamino)uracil + Ammonia (R03459, EC 3.5.4.26). Catalysed by diaminohydroxyphosphoribosylaminopyrimidine deaminase / 5-amino-6-(5-phosphoribosylamino)uracil reductase: BIP78_1585.
3) 5-Amino-6-(5'-phosphoribosylamino)uracil => 5-Amino-6-(5'-phospho-D-ribitylamino)uracil. 5-Amino-6-(5'-phospho-D-ribitylamino)uracil + NADP+ <=> 5-Amino-6-(5'-phosphoribosylamino)uracil + NADPH + H+ (R03458, EC 1.1.1.193). Catalysed by diaminohydroxyphosphoribosylaminopyrimidine deaminase / 5-amino-6-(5-phosphoribosylamino)uracil reductase: BIP78_1585.
4) 5-Amino-6-(5'-phospho-D-ribitylamino)uracil => 5-Amino-6-(1-D-ribitylamino)uracil. 5-Amino-6-(5'-phospho-D-ribitylamino)uracil + H2O <=> 5-Amino-6-(1-D-ribitylamino)uracil + Orthophosphate (R07280, EC 3.1.3.104). Catalysed by FMN hydrolase / 5-amino-6-(5-phospho-D-ribitylamino)uracil phosphatase: BIP78_0102.
5) New starting compound: D-Ribulose 5-phosphate => L-3,4-Dihydroxybutan-2-one 4-phosphate. D-Ribulose 5-phosphate <=> L-3,4-Dihydroxybutan-2-one 4-phosphate + Formate (R07281, EC 4.1.99.12). Catalysed by 3,4-dihydroxy 2-butanone 4-phosphate synthase / GTP cyclohydrolase II: BIP78_1654.
6) 5-Amino-6-(1-D-ribitylamino)uracil + L-3,4-Dihydroxybutan-2-one 4-phosphate => 6,7-Dimethyl-8-(D-ribityl)lumazine. 5-Amino-6-(1-D-ribitylamino)uracil + L-3,4-Dihydroxybutan-2-one 4-phosphate <=> 6,7-Dimethyl-8-(D-ribityl)lumazine + 2 H2O + Orthophosphate (R04457, EC 2.5.1.78). Catalysed by 6,7-dimethyl-8-ribityllumazine synthase: BIP78_1656.
7) 6,7-Dimethyl-8-(D-ribityl)lumazine => Riboflavin. 2 6,7-Dimethyl-8-(D-ribityl)lumazine <=> Riboflavin + 5-Amino-6-(1-D-ribitylamino)uracil (R00066, EC 2.5.1.9). Catalysed by riboflavin synthase: BIP78_1653.
8) Riboflavin => FMN. ATP + Riboflavin <=> ADP + FMN (R00549, EC 2.7.1.26). Catalysed by riboflavin kinase / FMN adenylyltransferase: BIP78_1364.
9) FMN => FAD. ATP + FMN <=> Diphosphate + FAD (R00161, EC 2.7.7.2). Catalysed by riboflavin kinase / FMN adenylyltransferase: BIP78_1364.

Reaction sequence 2:
1) UMP <=> UDP. ATP + UMP <=> ADP + UDP (R00158, EC 2.7.4.22). Catalysed by uridylate kinase: BIP78_0520.
2) UDP <=> UTP. ATP + UDP <=> ADP + UTP (R00156, EC 2.7.4.6). Catalysed by nucleoside-diphosphate kinase: BIP78_0707.
3) UTP => CTP. ATP + UTP + Ammonia <=> ADP + Orthophosphate + CTP (R00571, EC 6.3.4.2). Catalysed by CTP synthase: BIP78_1510. Alternatively: ATP + UTP + L-Glutamine + H2O <=> ADP + Orthophosphate + CTP + L-Glutamate (R00573, EC 6.3.4.2). Catalysed by CTP synthase: BIP78_1510.
4) CTP <=> CDP. ATP + CDP <=> ADP + CTP (R00570, EC 2.7.4.6). Catalysed by nucleoside-diphosphate kinase: BIP78_0707.

Reaction sequence 3:
1) IMP => N6-(1,2-Dicarboxyethyl)-AMP. GTP + IMP + L-Aspartate <=> GDP + Orthophosphate + N6-(1,2-Dicarboxyethyl)-AMP (R01135, EC 6.3.4.4). Catalysed by adenylosuccinate synthase: BIP78_1034.
2) N6-(1,2-Dicarboxyethyl)-AMP => AMP. N6-(1,2-Dicarboxyethyl)-AMP <=> Fumarate + AMP (R01083, EC 4.3.2.2). Catalysed by adenylosuccinate lyase: BIP78_1032.
3) AMP => ADP. ATP + AMP <=> 2 ADP (R00127, EC 2.7.4.3). Catalysed by adenylate kinase: BIP78_0688.
4) ADP => ATP. ATP + NDP <=> ADP + Nucleoside triphosphate (R00331, EC 2.7.4.6). Catalysed by nucleoside-diphosphate kinase: BIP78_0707.

Reaction sequence 4:
1) Tetrahydrofolate => 5,10-Methylenetetrahydrofolate. 5,10-Methylenetetrahydrofolate + Glycine + H2O <=> Tetrahydrofolate + L-Serine (R00945, EC 2.1.2.1). Catalysed by glycine hydroxymethyltransferase: BIP78_1041.
2) 5,10-Methylenetetrahydrofolate <=> 5,10-Methenyltetrahydrofolate. 5,10-Methylenetetrahydrofolate + NADP+ <=> 5,10-Methenyltetrahydrofolate + NADPH (R01220, EC 1.5.1.5). Catalysed by methylenetetrahydrofolate dehydrogenase (NADP+) / methenyltetrahydrofolate cyclohydrolase: BIP78_1543.
3) 5,10-Methenyltetrahydrofolate <=> 10-Formyltetrahydrofolate. 5,10-Methenyltetrahydrofolate + H2O <=> 10-Formyltetrahydrofolate + H+ (R01655, EC 3.5.4.9). Catalysed by methylenetetrahydrofolate dehydrogenase (NADP+) / methenyltetrahydrofolate cyclohydrolase: BIP78_1543.
4) 10-Formyltetrahydrofolate => Tetrahydrofolate. Tetrahydrofolate + Formate + ATP <=> ADP + Orthophosphate + 10-Formyltetrahydrofolate (R00943, EC 6.3.4.3). Catalysed by formate--tetrahydrofolate ligase: BIP78_1542.

Reaction sequence 5:
1) Octanoyl-[acp] => [Lipoyl-carrier protein E2]-N6-octanoyl-L-lysine. Octanoyl-[acp] + Lipoyl-carrier protein E2 <=> [Lipoyl-carrier protein E2]-N6-octanoyl-L-lysine + Acyl-carrier protein (R12427, EC 2.3.1.181). Catalysed by lipoyl(octanoyl) transferase: BIP78_1615.
2) [Lipoyl-carrier protein E2]-N6-octanoyl-L-lysine => Enzyme N6-(dihydrolipoyl)lysine. [Lipoyl-carrier protein E2]-N6-octanoyl-L-lysine + [Fe-S] cluster scaffold protein carrying a [4Fe-4S]2+ cluster + 2 S-Adenosyl-L-methionine + 2 Reduced [2Fe-2S] ferredoxin + 8 H+ <=> Enzyme N6-(dihydrolipoyl)lysine + [Fe-S] cluster scaffold protein + 2 Hydrogen sulfide + 4 Fe2+ + 2 L-Methionine + 2 5'-Deoxyadenosine + 2 Oxidized [2Fe-2S] ferredoxin (R12423, EC 2.8.1.8). Catalysed by lipoyl synthase: BIP78_1614.
3) From the substrate of step 1: Octanoyl-[acp] => [Glycine cleavage system H]-N6-octanoyl-L-lysine. Octanoyl-[acp] + Glycine cleavage system H <=> [Glycine cleavage system H]-N6-octanoyl-L-lysine + Acyl-carrier protein (R12428, EC 2.3.1.181). Catalysed by lipoyl(octanoyl) transferase: BIP78_1615.
4) [Glycine cleavage system H]-N6-octanoyl-L-lysine => Dihydrolipoylprotein. [Glycine cleavage system H]-N6-octanoyl-L-lysine + [Fe-S] cluster scaffold protein carrying a [4Fe-4S]2+ cluster + 2 S-Adenosyl-L-methionine + 2 Reduced [2Fe-2S] ferredoxin + 8 H+ <=> Dihydrolipoylprotein + [Fe-S] cluster scaffold protein + 2 Hydrogen sulfide + 4 Fe2+ + 2 L-Methionine + 2 5'-Deoxyadenosine + 2 Oxidized [2Fe-2S] ferredoxin (R12424, EC 2.8.1.8). Catalysed by lipoyl synthase: BIP78_1614.

Reaction sequence 6 (genes listed for only part of it):
1) L-Glutamine => Carbamoyl phosphate. Reaction R00575. No gene is listed for this step.
2) Carbamoyl phosphate => N-Carbamoyl-L-aspartate. Carbamoyl phosphate + L-Aspartate <=> Orthophosphate + N-Carbamoyl-L-aspartate (R01397, EC 2.1.3.2). Catalysed by aspartate carbamoyltransferase catalytic subunit: BIP78_0044; aspartate carbamoyltransferase regulatory subunit: BIP78_0043.
3) N-Carbamoyl-L-aspartate => (S)-Dihydroorotate. (S)-Dihydroorotate + H2O <=> N-Carbamoyl-L-aspartate (R01993, EC 3.5.2.3). Catalysed by dihydroorotase: BIP78_0042.
4) (S)-Dihydroorotate => Orotate. (S)-Dihydroorotate + NAD+ <=> Orotate + H+ + NADH (R01869, EC 1.3.1.14). Catalysed by dihydroorotate dehydrogenase electron transfer subunit: BIP78_0040; dihydroorotate dehydrogenase (NAD+) catalytic subunit: BIP78_0039.
5) Orotate + 5-Phospho-alpha-D-ribose 1-diphosphate => Orotidine 5'-phosphate. Orotidine 5'-phosphate + Diphosphate <=> Orotate + 5-Phospho-alpha-D-ribose 1-diphosphate (R01870, EC 2.4.2.10). Catalysed by orotate phosphoribosyltransferase: BIP78_0038.
6) Orotidine 5'-phosphate => UMP. Orotidine 5'-phosphate <=> UMP + CO2 (R00965, EC 4.1.1.23). Catalysed by orotidine-5'-phosphate decarboxylase: BIP78_0041.

Further reactions:
  (1R,6R)-6-Hydroxy-2-succinylcyclohexa-2,4-diene-1-carboxylate => 2-Succinylbenzoate. 2-Succinylbenzoate + H2O <=> (1R,6R)-6-Hydroxy-2-succinylcyclohexa-2,4-diene-1-carboxylate (R04031, EC 4.2.1.113). Catalysed by o-succinylbenzoate synthase: BIP78_0623.
  L-Glutamate => L-Glutamyl-tRNA(Glu). tRNA(Glu) + L-Glutamate + ATP <=> L-Glutamyl-tRNA(Glu) + Diphosphate + AMP (R05578, EC 6.1.1.17). Catalysed by glutamyl-tRNA synthetase: BIP78_0880.
  3-Ketoglutaryl-[acp] methyl ester => 3-Hydroxyglutaryl-[acp] methyl ester. 3-Ketoglutaryl-[acp] methyl ester + NADPH + H+ <=> 3-Hydroxyglutaryl-[acp] methyl ester + NADP+ (R10116, EC 1.1.1.100). Catalysed by 3-oxoacyl-[acyl-carrier protein] reductase: BIP78_0840.
  3-Ketopimeloyl-[acp] methyl ester => 3-Hydroxypimeloyl-[acp] methyl ester. 3-Ketopimeloyl-[acp] methyl ester + NADPH + H+ <=> 3-Hydroxypimeloyl-[acp] methyl ester + NADP+ (R10120, EC 1.1.1.100). Catalysed by 3-oxoacyl-[acyl-carrier protein] reductase: BIP78_0840.
  Thiamin monophosphate => Thiamin diphosphate. ATP + Thiamin monophosphate <=> ADP + Thiamin diphosphate (R00617, EC 2.7.4.16). Catalysed by thiamine-monophosphate kinase: BIP78_0783.
  Nicotinate D-ribonucleotide => Deamino-NAD+. ATP + Nicotinate D-ribonucleotide <=> Diphosphate + Deamino-NAD+ (R03005, EC 2.7.7.18). Catalysed by nicotinate-nucleotide adenylyltransferase: BIP78_0804.
  Deamino-NAD+ => NAD+. ATP + Deamino-NAD+ + L-Glutamine + H2O <=> AMP + Diphosphate + NAD+ + L-Glutamate (R00257, EC 6.3.5.1). Catalysed by NAD+ synthase (glutamine-hydrolysing): BIP78_1554.
  Pyridoxine phosphate => Pyridoxal phosphate. Pyridoxine phosphate + Oxygen <=> Hydrogen peroxide + Pyridoxal phosphate (R00278, EC 1.4.3.5). Catalysed by pyridoxamine 5'-phosphate oxidase: BIP78_1183.
  3-Methyl-2-oxobutanoic acid => 2-Dehydropantoate. 5,10-Methylenetetrahydrofolate + 3-Methyl-2-oxobutanoic acid + H2O <=> Tetrahydrofolate + 2-Dehydropantoate (R01226, EC 2.1.2.11). Catalysed by 3-methyl-2-oxobutanoate hydroxymethyltransferase: BIP78_0314.
  Pantetheine 4'-phosphate => Dephospho-CoA. ATP + Pantetheine 4'-phosphate <=> Diphosphate + Dephospho-CoA (R03035, EC 2.7.7.3). Catalysed by pantetheine-phosphate adenylyltransferase: BIP78_1572.
  Dephospho-CoA => CoA. ATP + Dephospho-CoA <=> ADP + CoA (R00130, EC 2.7.1.24). Catalysed by dephospho-CoA kinase: BIP78_0493.
  D-Ribose 5-phosphate + D-Glyceraldehyde 3-phosphate + L-Glutamine => Pyridoxal phosphate. D-Ribose 5-phosphate + D-Glyceraldehyde 3-phosphate + L-Glutamine <=> Pyridoxal phosphate + L-Glutamate + 3 H2O + Orthophosphate (R10089, EC 4.3.3.6). Catalysed by pyridoxal 5'-phosphate synthase pdxS subunit: BIP78_0933; pyridoxal 5'-phosphate synthase pdxT subunit: BIP78_0934.
  Phylloquinone => Phylloquinol. Phylloquinone + NADH + H+ <=> Phylloquinol + NAD+ (R03816, EC 1.6.5.2). Catalysed by NAD(P)H dehydrogenase (quinone): BIP78_0895.
  Menaquinone => Menaquinol. Menaquinone + H+ + NADH <=> Menaquinol + NAD+ (R02964, EC 1.6.5.2). Catalysed by NAD(P)H dehydrogenase (quinone): BIP78_0895.
  NAD+ => NADP+. ATP + NAD+ <=> ADP + NADP+ (R00104, EC 2.7.1.23). Catalysed by NAD+ kinase: BIP78_1160.
  Enzyme N6-(dihydrolipoyl)lysine <=> Enzyme N6-(lipoyl)lysine. Enzyme N6-(dihydrolipoyl)lysine + NAD+ <=> Enzyme N6-(lipoyl)lysine + NADH + H+ (R07618, EC 1.8.1.4). Catalysed by dihydrolipoyl dehydrogenase: BIP78_1474.
  L-Methionine => S-Adenosyl-L-methionine. Orthophosphate + Diphosphate + S-Adenosyl-L-methionine <=> ATP + L-Methionine + H2O (R00177, EC 2.5.1.6). Catalysed by S-adenosylmethionine synthetase: BIP78_0706.
  Nicotinate => Nicotinate D-ribonucleotide. Nicotinate D-ribonucleotide + Diphosphate + ADP + Orthophosphate <=> Nicotinate + 5-Phospho-alpha-D-ribose 1-diphosphate + ATP + H2O + H+ (R01724, EC 6.3.4.21). Catalysed by nicotinate phosphoribosyltransferase: BIP78_1453.
  Octanoic acid => [Lipoyl-carrier protein E2]-N6-octanoyl-L-lysine. ATP + Octanoic acid + Lipoyl-carrier protein E2 <=> [Lipoyl-carrier protein E2]-N6-octanoyl-L-lysine + AMP + Diphosphate (R12429, EC 6.3.1.20). Catalysed by lipoate---protein ligase: BIP78_1613.

The pathway described above: Biosynthesis of cofactors - Candidatus Bipolaricaulis sibiricus
KEGG pathway bih01240
Class: Pathway map

Modules complete in this genome:
  Riboflavin biosynthesis, plants and bacteria, GTP => riboflavin/FMN/FAD (M00125)
  Adenine ribonucleotide biosynthesis, IMP => ADP,ATP (M00049)
  Pyrimidine ribonucleotide biosynthesis, UMP => UDP/UTP,CDP/CTP (M00052)
  C1-unit interconversion, prokaryotes (M00140)
  Lipoic acid biosynthesis, plants and bacteria, octanoyl-ACP => dihydrolipoyl-E2/H (M00881)
  Pyridoxal phosphate biosynthesis, R5P + glyceraldehyde-3P + glutamine => pyridoxal-P (M00916)
